Pyrimidine catabolism in Staphylococcus aureus subsp aureus str Newman
Subsystem of AGORA2 Staphylococcus aureus subsp aureus str Newman, a genome-scale metabolic model of Staphylococcus aureus subsp aureus str Newman, version 2.01. It holds 10 reactions and 4 genes.

- dCMP + Water + proton <=> dUMP + Ammonium in the cytosol. DCMP Deaminase (EC 3.5.4.12), encoded by CNH35_RS08540.
- dUMP + Water => Deoxyuridine + hydrogenphosphate in the cytosol. 5-Nucleotidase (dUMP) (EC 3.1.3.5, 3.1.3.89), encoded by CNH35_RS00135.
- Water + UMP => hydrogenphosphate + Uridine in the cytosol. 5-Nucleotidase (UMP) (EC 3.1.3.5), encoded by CNH35_RS00135.
- hydrogenphosphate + Uridine <=> alpha-D-Ribose 1-phosphate + uracil in the cytosol. Pyrimidine-Nucleoside Phosphorylase (Uracil) (EC 2.4.2.2, 2.4.2.3), encoded by CNH35_RS12050.
- cytosine + alpha-D-Ribose 1-phosphate <=> Cytidine + hydrogenphosphate in the cytosol. pyrimidine nucleoside phosphorylase cytosine (EC 2.4.2.2), encoded by CNH35_RS12050.
- Cytidine + Water + proton => Ammonium + Uridine in the cytosol. Cytidine Deaminase (EC 3.5.4.5), encoded by CNH35_RS08435.
- dCMP + Water => Deoxycytidine + hydrogenphosphate in the cytosol. 5-Nucleotidase (dCMP) (EC 3.1.3.5, 3.1.3.89), encoded by CNH35_RS00135.
- Deoxycytidine + Water + proton => Deoxyuridine + Ammonium in the cytosol. Deoxycytidine Deaminase (EC 3.5.4.5), encoded by CNH35_RS08435.
- CMP + Water => Cytidine + hydrogenphosphate in the cytosol. 5-Nucleotidase (CMP) (EC 3.1.3.5, 3.1.3.91), encoded by CNH35_RS00135.
- dTMP + Water => hydrogenphosphate + Thymidine in the cytosol. 5-Nucleotidase (dTMP) (EC 3.1.3.35, 3.1.3.5, 3.1.3.89), encoded by CNH35_RS00135.